SRR9205864.asm1 (Gibbons-Lab/2021_microbiome_course_data): Nucleotide Metabolism
Organism: an organism or community that the file does not name
46 reactions and 19 genes.
The model file names no subsystems; reactions are grouped by the subsystem or pathway that their identifiers have in BiGG, VMH, KEGG or MetaCyc, so a group may be only a fragment of its pathway.

1. Adenylate kinase (Inorganic triphosphate), EC 2.7.4.3
   AMP + Inorganic triphosphate <=> ADP + Diphosphate  (cytosol)
   Genes: k141_16_70
   MetaNetX MNXR95451

2. Adenylate kinase (Inorganic triphosphate)
   AMP + Inorganic triphosphate <=> ADP + Diphosphate  (cytosol)
   Genes: k141_16_70

3. NCAIR synthetase and NCAIR mutase
   5-amino-1-(5-phospho-D-ribosyl)imidazole + ATP + Bicarbonate => 5-amino-1-(5-phospho-D-ribosyl)imidazole-4-carboxylate + ADP + H+ + Phosphate  (cytosol)
   Genes: k141_2105_166

4. Aspartate carbamoyltransferase
   L-Aspartate + Carbamoyl phosphate => N-Carbamoyl-L-aspartate + H+ + Phosphate  (cytosol)
   Genes: k141_1198_98

5. ATP pyridoxal 5'-phosphotransferase
   ATP + Pyridoxamine => ADP + Pyridoxamine 5'-phosphate + H+  (cytosol)
   Genes: k141_3467_183

6. DTTP cytidine 5'-phosphotransferase
   Cytidine + DTTP <=> CMP + DTDP + H+  (cytosol)
   Genes: k141_2922_214

7. CMP deaminase, EC 3.5.4.12
   CMP + H2O + H+ => Ammonium + UMP  (cytosol)
   Genes: k141_2617_37 or k141_710_3
   MetaNetX MNXR96803

8. CTP synthase  NH3, EC 6.3.4.2
   ATP + Ammonium + UTP => ADP + CTP + 2 H+ + Phosphate  (cytosol)
   Genes: k141_1198_84 or k141_2099_2
   Rhea 16597, 16598; KEGG R00571; MetaNetX MNXR96944

9. Cytidine kinase (ATP)
   ATP + Cytidine => ADP + CMP + H+  (cytosol)
   Genes: k141_2922_214

10. Cytidine kinase (GTP)
   Cytidine + GTP => CMP + GDP + H+  (cytosol)
   Genes: k141_2922_214

11. Cytidylate kinase (dCMP,dGTP)
   Cytidine + DGTP <=> CMP + DGDP + H+  (cytosol)
   Genes: k141_2922_214

12. DATP cytidine 5'-phosphotransferase
   Cytidine + DATP => CMP + DADP + H+  (cytosol)
   Genes: k141_2922_214

13. DATP uridine 5'-phosphotransferase
   DATP + Uridine => DADP + UMP + H+  (cytosol)
   Genes: k141_2922_214

14. DCTP cytidine 5'-phosphotransferase
   Cytidine + DCTP => CMP + DCDP + H+  (cytosol)
   Genes: k141_2922_214

15. DGTP uridine 5'-phosphotransferase
   DGTP + Uridine => DGDP + UMP + H+  (cytosol)
   Genes: k141_2922_214

16. Dihydoorotic acid dehydrogenase NAD
   (S)-Dihydroorotate + NAD+ => H+ + NADH + Orotate  (cytosol)
   Genes: k141_1198_128 and k141_1198_129

17. Deoxyribokinase
   ATP + Deoxyribose => 2-Deoxy-D-ribose 5-phosphate + ADP + H+  (cytosol)
   Genes: k141_3691_111

18. DTTP uridine 5'-phosphotransferase
   DTTP + Uridine => DTDP + UMP + H+  (cytosol)
   Genes: k141_2922_214

19. DUTP cytidine 5'-phosphotransferase
   Cytidine + DUTP => CMP + DUDP + H+  (cytosol)
   Genes: k141_2922_214

20. DUTP uridine 5'-phosphotransferase
   DUTP + Uridine => DUDP + UMP + H+  (cytosol)
   Genes: k141_2922_214

21. Glutamyl-tRNA synthetase
   ATP + L-Glutamate + TRNA (Glu) => AMP + L-Glutamyl-tRNA(Glu) + Diphosphate  (cytosol)
   Genes: k141_334_27

22. 5-Methylcytosine aminohydrolase, EC 3.5.4.1
   5-Methylcytosine + H2O + H+ => Ammonium + Thymine  (cytosol)
   Genes: k141_333_103
   Rhea 30759, 30760; KEGG R01411; MetaNetX MNXR101425

23. Nucleoside triphosphate pyrophosphorylase (ditp)
   DITP(4-) + H2O => DIMP C10H12N4O7P + Diphosphate + H+  (cytosol)
   Genes: k141_3691_154

24. Nucleoside triphosphate pyrophosphorylase (xtp)
   H2O + XTP => Diphosphate + Xanthosine 5'-phosphate + H+  (cytosol)
   Genes: k141_3691_154

25. Nucleoside triphosphate pyrophosphorylase (dgtp)
   DGTP + H2O => DGMP + Diphosphate + H+  (cytosol)
   Genes: k141_3691_154

26. Nucleoside triphosphate pyrophosphorylase (gtp)
   GTP + H2O => GMP + Diphosphate + H+  (cytosol)
   Genes: k141_3691_154

27. Nucleoside triphosphate pyrophosphorylase (utp)
   H2O + UTP => Diphosphate + UMP + H+  (cytosol)
   Genes: k141_3691_154

28. Nucleoside triphosphate pyrophosphorylase (itp)
   H2O + ITP => IMP + Diphosphate + H+  (cytosol)
   Genes: k141_3691_154

29. Purine-nucleoside phosphorylase (Adenosine)
   Adenosine + Phosphate <=> Adenine + Alpha-D-Ribose 1-phosphate  (cytosol)
   Genes: k141_374_92

30. Purine-nucleoside phosphorylase (Deoxyadenosine)
   Deoxyadenosine + Phosphate <=> 2-Deoxy-D-ribose 1-phosphate + Adenine  (cytosol)
   Genes: k141_374_92

31. Deoxyuridine phosphorylase
   Deoxyuridine + Phosphate <=> 2-Deoxy-D-ribose 1-phosphate + Uracil  (cytosol)
   Genes: k141_374_92

32. Purine-nucleoside phosphorylase (Deoxyguanosine)
   Deoxyguanosine + Phosphate <=> 2-Deoxy-D-ribose 1-phosphate + Guanine  (cytosol)
   Genes: k141_374_92

33. Purine-nucleoside phosphorylase (Deoxyinosine)
   Deoxyinosine + Phosphate <=> 2-Deoxy-D-ribose 1-phosphate + Hypoxanthine  (cytosol)
   Genes: k141_374_92

34. Purine-nucleoside phosphorylase (Inosine)
   Inosine + Phosphate <=> Hypoxanthine + Alpha-D-Ribose 1-phosphate  (cytosol)
   Genes: k141_374_92

35. Purine-nucleoside phosphorylase (Xanthosine)
   Phosphate + Xanthosine <=> Alpha-D-Ribose 1-phosphate + Xanthine  (cytosol)
   Genes: k141_374_92

36. Purine-nucleoside phosphorylase (Guanosine)
   Guanosine + Phosphate => Guanine + Alpha-D-Ribose 1-phosphate  (cytosol)
   Genes: k141_374_92

37. Thymidine kinase (ATP:thymidine)
   ATP + Thymidine => ADP + DTMP + H+  (cytosol)
   Genes: k141_333_64

38. UTP cytidine 5'-phosphotransferase
   Cytidine + UTP => CMP + UDP + H+  (cytosol)
   Genes: k141_2922_214

39. DCTP uridine 5'-phosphotransferase
   DCTP + Uridine => DCDP + UMP + H+  (cytosol)
   Genes: k141_2922_214

40. UTP uridine 5'-phosphotransferase
   Uridine + UTP => UDP + UMP + H+  (cytosol)
   Genes: k141_2922_214

41. Uridine kinase (ATP:Uridine)
   ATP + Uridine => ADP + UMP + H+  (cytosol)
   Genes: k141_2922_214

42. Uridine kinase (GTP:Uridine)
   GTP + Uridine => GDP + UMP + H+  (cytosol)
   Genes: k141_2922_214

43. Uridine kinase (ITP:Uridine)
   ITP + Uridine => IDP + UMP + H+  (cytosol)
   Genes: k141_2922_214

44. ITP cytidine 5'-phosphotransferase
   Cytidine + ITP => CMP + IDP + H+  (cytosol)
   Genes: k141_2617_47

45. Deoxyuridine kinase (ATP:Deoxyuridine)
   ATP + Deoxyuridine => ADP + DUMP + H+  (cytosol)
   Genes: k141_333_64

46. 5'-nucleotidase (dUMP)
   DUMP + H2O => Deoxyuridine + Phosphate  (cytosol)
   Genes: k141_333_64 or k141_3467_525